Polyketide sugar unit biosynthesis in Dickeya dadantii (strain Ech703)
Subsystem of Path2Models BMID000000141100, a genome-scale metabolic model of Dickeya dadantii (strain Ech703). It holds 4 reactions and 9 genes.
The model assigns no subsystems; reactions are grouped by the KEGG pathway of their KEGG reaction, so a group may be only a fragment of its pathway. Arrows are two-way because the pipeline did not curate directions.

1. dTDP-6-deoxy-L-talose:NADP+ 4-oxidoreductase (MNXR19172_i), EC 1.1.1.133, 1.1.1.134
   H(+) + dTDP-4-dehydro-6-deoxy-L-mannose(2-) + NADPH <=> NADP(+) + dTDP-6-deoxy-beta-L-mannose  (intracellular)
   Genes: Dd703_3287 or MetaCyc_GHJU_3350_MONOMER

2. dTDP-4-dehydro-6-deoxy-D-glucose 3,5-epimerase (MNXR20325_i), EC 5.1.3.13
   dTDP-4-dehydro-6-deoxy-L-mannose(2-) <=> dTDP-4-dehydro-6-deoxy-alpha-D-glucose  (intracellular)
   Genes: Dd703_3288 or MetaCyc_GHJU_3351_MONOMER

3. dTDPglucose 4,6-hydro-lyase (MNXR5009_i), EC 4.2.1.46
   H2O + dTDP-4-dehydro-6-deoxy-alpha-D-glucose <=> dTDP-alpha-D-glucose  (intracellular)
   Genes: Dd703_2685 or Dd703_3285 or MetaCyc_GHJU_3348_MONOMER

4. dTTP:alpha-D-glucose-1-phosphate thymidylyltransferase (MNXR31449_i), EC 2.7.7.24, 2.7.7.33
   H(+) + diphosphate(3-) + dTDP-alpha-D-glucose <=> H(+) + dTTP(3-) + alpha-D-glucose 1-phosphate(2-)  (intracellular)
   Genes: Dd703_3286 or MetaCyc_GHJU_3349_MONOMER